De Novo Triacylglycerol Biosynthesis TG(16:0/18:3(6Z,9Z,12Z)/20:1(11Z)) (SMP0017980, PW018855)

Organism: Homo sapiens
Category: Metabolite Pathway / Metabolic

Description
A triglyceride (TG, triacylglycerol, TAG, or triacylglyceride) is an ester derived from glycerol and three fatty acids. Triglycerides are the main constituents of body fat in humans and other animals, as well as vegetable fat. They are also present in the blood to enable the bidirectional transference of adipose fat and blood glucose from the liver, and are a major component of human skin oils. (Wikipedia) De novo biosynthesis of triglycerides is also known as the phosphatidic acid pathway, and it is mainly associated with the liver and adipose tissue. All membrane-localized enzymes are coloured dark green in the image. First, dihydroxyacetone phosphate (or glycerone phosphate) from glycolysis is used by the cytosolic enzyme glycerol-3-phosphate dehydrogenase [NAD(+)] to synthesize sn-glycerol 3-phosphate. Second, the mitochondrial outer membrane enzyme glycerol-3-phosphate acyltransferase esterifies an acyl-group to the sn-1 position of sn-glycerol 3-phosphate to form 1-acyl-sn-glycerol 3-phosphate (lysophosphatidic acid or LPA). The next three steps are localized to the endoplasmic reticulum membrane. The enzyme 1-acyl-sn-glycerol-3-phosphate acyltransferase converts LPA into phosphatidic acid (1,2-diacyl-sn-glycerol 3-phosphate) by esterifying an acyl-group to the sn-2 position of the glycerol backbone. Next, magnesium-dependent phosphatidate phosphatase catalyzes the conversion of phosphatidic acid into diacylglycerol. Last, the enzyme diacylglycerol O-acyltransferase synthesizes triacylglycerol from diacylglycerol and a fatty acyl-CoA.

Reactions
1. NADH + Dihydroxyacetone phosphate + Hydrogen Ion => NAD + Glycerol 3-phosphate; enzyme: Glycerol-3-phosphate dehydrogenase [NAD(+)], cytoplasmic (GPD1)
2. Palmityl-CoA + Glycerol 3-phosphate => Coenzyme A + LPA(16:0/0:0); enzyme: Glycerol-3-phosphate acyltransferase 1, mitochondrial (GPAM)
3. LPA(16:0/0:0) + gamma-Linolenoyl-CoA => Coenzyme A + PA(16:0/18:3(6Z,9Z,12Z)); enzyme: 1-acyl-sn-glycerol-3-phosphate acyltransferase alpha (AGPAT1)
4. PA(16:0/18:3(6Z,9Z,12Z)) + Water => DG(16:0/18:3(6Z,9Z,12Z)/0:0) + Phosphate; enzyme: Phosphatidate phosphatase LPIN1 (LPIN1)
5. Gondoyl-CoA + DG(16:0/18:3(6Z,9Z,12Z)/0:0) => Coenzyme A + TG(16:0/18:3(6Z,9Z,12Z)/20:1(11Z)); enzyme: Diacylglycerol O-acyltransferase 1 (DGAT1)

Linked pathways
Glycolysis via Dihydroxyacetone phosphate

Proteins
1-acyl-sn-glycerol-3-phosphate acyltransferase alpha (AGPAT1, Q99943); Diacylglycerol O-acyltransferase 1 (DGAT1, O75907); Glycerol-3-phosphate acyltransferase 1, mitochondrial (GPAM, Q9HCL2); Glycerol-3-phosphate dehydrogenase [NAD(+)], cytoplasmic (GPD1, P21695); Phosphatidate phosphatase LPIN1 (LPIN1, Q14693)

Metabolites
Coenzyme A; DG(16:0/18:3(6Z,9Z,12Z)/0:0); Dihydroxyacetone phosphate; Glycerol 3-phosphate; Gondoyl-CoA; Hydrogen Ion; LPA(16:0/0:0); NAD; NADH; PA(16:0/18:3(6Z,9Z,12Z)); Palmityl-CoA; Phosphate; TG(16:0/18:3(6Z,9Z,12Z)/20:1(11Z)); Water; gamma-Linolenoyl-CoA

References
PMID 18238778, PMID 21873652, PMID 16214399, PMID 8944226, PMID 24549054, PMID 7772607, PMID 14702039, PMID 17974005